A KEGG organism pathway
Organism: Mesomycoplasma hyorhinis MCLD (Prokaryotes > Bacteria > Mycoplasmatota > Mesomycoplasma)
Genes are placed on KEGG's reference pathway by orthology. The organism may not use every step.

Reaction sequence 1 (genes listed for only part of it)
1) UMP <=> UDP. ATP + UMP <=> ADP + UDP (R00158, EC 2.7.4.22). Catalysed by uridylate kinase: pyrH (SRH_02730).
2) UDP <=> UTP. Reaction R00156. No gene is listed for this step.
3) UTP => CTP. ATP + UTP + Ammonia <=> ADP + Orthophosphate + CTP (R00571, EC 6.3.4.2). Catalysed by CTP synthase: pyrG (SRH_00555). Alternatively: ATP + UTP + L-Glutamine + H2O <=> ADP + Orthophosphate + CTP + L-Glutamate (R00573, EC 6.3.4.2). Catalysed by CTP synthase: pyrG.
4) CTP <=> CDP. Reaction R00570. No gene is listed for this step.

Further reactions
- L-Glutamate => L-Glutamyl-tRNA(Glu). tRNA(Glu) + L-Glutamate + ATP <=> L-Glutamyl-tRNA(Glu) + Diphosphate + AMP (R05578, EC 6.1.1.17). Catalysed by glutamyl-tRNA synthetase: gltX (SRH_00285).
- 5-Amino-6-(5'-phospho-D-ribitylamino)uracil => 5-Amino-6-(1-D-ribitylamino)uracil. 5-Amino-6-(5'-phospho-D-ribitylamino)uracil + H2O <=> 5-Amino-6-(1-D-ribitylamino)uracil + Orthophosphate (R07280, EC 3.1.3.104). Catalysed by 5-amino-6-(5-phospho-D-ribitylamino)uracil phosphatase: SRH_00420.
- Riboflavin => FMN. ATP + Riboflavin <=> ADP + FMN (R00549, EC 2.7.1.26). Catalysed by riboflavin kinase / FMN adenylyltransferase: SRH_03130.
- FMN => FAD. ATP + FMN <=> Diphosphate + FAD (R00161, EC 2.7.7.2). Catalysed by riboflavin kinase / FMN adenylyltransferase: SRH_03130.
- Nicotinate D-ribonucleotide => Deamino-NAD+. ATP + Nicotinate D-ribonucleotide <=> Diphosphate + Deamino-NAD+ (R03005, EC 2.7.7.18). Catalysed by nicotinate-nucleotide adenylyltransferase: nadD (SRH_00425).
- Deamino-NAD+ => NAD+. ATP + Deamino-NAD+ + Ammonia <=> AMP + Diphosphate + NAD+ (R00189, EC 6.3.1.5). Catalysed by NAD+ synthase: SRH_03295.
- D-Fructose 6-phosphate => D-Mannose 6-phosphate. D-Mannose 6-phosphate <=> D-Fructose 6-phosphate (R00772, EC 5.3.1.8). Catalysed by mannose-6-phosphate isomerase: SRH_03290.
- AMP => ADP. ATP + AMP <=> 2 ADP (R00127, EC 2.7.4.3). Catalysed by adenylate kinase: SRH_04025.
- Tetrahydrofolate => 5,10-Methylenetetrahydrofolate. 5,10-Methylenetetrahydrofolate + Glycine + H2O <=> Tetrahydrofolate + L-Serine (R00945, EC 2.1.2.1). Catalysed by glycine hydroxymethyltransferase: glyA (SRH_01215).
- GTP => 7,8-Dihydroneopterin 3'-triphosphate. GTP + H2O <=> 7,8-Dihydroneopterin 3'-triphosphate + Formate (R00424, EC 3.5.4.16). Catalysed by GTP cyclohydrolase I: SRH_03900.
- L-Methionine => S-Adenosyl-L-methionine. Orthophosphate + Diphosphate + S-Adenosyl-L-methionine <=> ATP + L-Methionine + H2O (R00177, EC 2.5.1.6). Catalysed by S-adenosylmethionine synthetase: SRH_00680.
- Nicotinate => Nicotinate D-ribonucleotide. Nicotinate D-ribonucleotide + Diphosphate + ADP + Orthophosphate <=> Nicotinate + 5-Phospho-alpha-D-ribose 1-diphosphate + ATP + H2O + H+ (R01724, EC 6.3.4.21). Catalysed by nicotinate phosphoribosyltransferase: SRH_00195.
- Octanoic acid => [Lipoyl-carrier protein E2]-N6-octanoyl-L-lysine. ATP + Octanoic acid + Lipoyl-carrier protein E2 <=> [Lipoyl-carrier protein E2]-N6-octanoyl-L-lysine + AMP + Diphosphate (R12429, EC 6.3.1.20). Catalysed by lipoate---protein ligase: SRH_00505.

This pathway is Biosynthesis of cofactors - Mesomycoplasma hyorhinis MCLD.
KEGG pathway mhm01240
Class: Pathway map
